blankName (MetNetComp/sbml2escher): Metabolism of other amino acids
Organism: Homo sapiens
23 reactions and 28 genes.

reaction | equation | compartment | EC | gene rule | PMID
MAR07128: ATP:selenate adenylyltransferase | ATP + H+ + selenate -> adenylylselenate + PPi | cytosol | 2.7.7.4 | PAPSS1 or PAPSS2 | -
MAR07129: ATP:adenylylsulfate 3'-phosphotransferase | adenylylselenate + ATP -> 3-phosphoadenylylselenate + ADP + H+ | cytosol | 2.7.1.25 | PAPSS1 or PAPSS2 | -
MAR07130 | 3-phosphoadenylylselenate + NADPH -> H+ + NADP+ + PAP + selenite | cytosol | - | - | -
MAR07131: hydrogen selenide:NADP+ oxidoreductase | 4 H+ + 3 NADPH + selenite <-> 3 H2O + 3 NADP+ + selenide | cytosol | 1.8.1.9 | TXNRD2 or TXNRD3 or TXNRD1 | -
MAR07132: ATP:selenide, water phosphotransferase | ATP + H2O + selenide -> AMP + Pi + selenophosphate | cytosol | 2.7.9.3 | SEPHS1 or SEPHS2 | -
MAR07133: L-selenocysteine selenide-lyase (L-alanine-forming) | alanine + H+ + pyridoxal-phosphate + selenide <-> pyridoxine-phosphate + selenocysteine | cytosol | 4.4.1.16 | SCLY | -
MAR07134: Selenocystathionine Lysteine-lyase (deaminating) | H2O + selenocystathionine <-> 2-oxobutyrate + H+ + NH3 + selenocysteine | cytosol | 4.4.1.1 | CTH | -
MAR07137: Selenomethionine methanethiol-lyase (deaminating) | H2O + selenomethionine <-> 2-oxobutyrate + H+ + methaneselenol + NH3 | cytosol | 4.4.1.1 | CTH | -
MAR07140: S-Adenosyl-L-methionine:thiol S-methyltransferase | H+ + SAH + se-methyl-L-selenocysteine <-> SAM + selenocysteine | cytosol | 2.1.1.9 | - | -
MAR07135: L-Serine hydro-lyase (adding homocysteine) | H2O + selenocystathionine -> selenohomocysteine + serine | cytosol | 4.2.1.22 | CBS | -
MAR07136: Se-Adenosylselenohomocysteine hydrolase | H2O + se-adenosyl-L-selenohomocysteine <-> adenosine + selenohomocysteine | cytosol | 3.3.1.1 | AHCY or AHCYL2 | -
MAR07138 | H+ + NADPH + O2 + selenomethionine -> H2O + NADP+ + selenomethionine-se-oxide | cytosol | 1.14.13.8 | FMO3 or FMO1 or FMO4 or FMO2 or FMO5 | 17173378, 15037206
MAR07139: ATP:L-selenomethione S-adenosyltransferase | ATP + H2O + selenomethionine <-> Pi + PPi + se-adenosylselenomethionine | cytosol | 2.5.1.6 | MAT2B or MAT1A or MAT2A | -
MAR07141: Se-methyl-L-selenocysteine methaneselenol-lyase (deaminating | H2O + se-methyl-L-selenocysteine -> H+ + methaneselenol + NH3 + pyruvate | cytosol | 4.4.1.16 | SCLY | -
MAR07620: Selenomethionine:tRNAMet ligase (AMP-forming) | ATP + selenomethionine + tRNA(met) -> AMP + PPi + selenomethionyl-tRNA(met) | cytosol | 6.1.1.10 | MARS1 or MARS2 | -
MAR07647: D-alanine:oxygen oxidoreductase (deaminating) | D-alanine + FAD + H2O -> FADH2 + H+ + NH3 + pyruvate | peroxisome | 1.4.3.3 | DAO | -
MAR08640 | DNA + se-adenosylselenomethionine -> DNA-5-methylcytosine + H+ + se-adenosyl-L-selenohomocysteine | nucleus | 2.1.1.37 | (DNMT3B and DNMT1) or TRDMT1 or DNMT3A or DNMT3L | -
MAR08689: D-Arginine:oxygen oxidoreductase (deaminating) | D-arginine + FAD + H2O -> 5-guanidino-2-oxopentanoate + FADH2 + H+ + NH3 | peroxisome | 1.4.3.3 | DAO | -
MAR08690: D-Ornithine:oxygen oxidoreductase (deaminating) | D-ornithine + FAD + H2O -> 5-amino-2-oxopentanoic acid + FADH2 + H+ + NH3 | peroxisome | 1.4.3.3 | DAO | -
MAR04011: Methionine Synthase | 5-methyl-THF + selenohomocysteine -> H+ + THF + selenomethionine | nucleus | 2.1.1.13 | - | -
MAR04013: Methionine Synthase | 5-methyl-THF + selenohomocysteine -> H+ + selenomethionine + THF | endoplasmic reticulum | 2.1.1.13 | - | -
MAR04009: Flavin-Containing Monooxygenase | H+ + NADPH + O2 + selenomethionine -> H2O + NADP+ + selenomethionine-se-oxide | endoplasmic reticulum | 1.14.13.8 | FMO3 or FMO1 or FMO4 or FMO2 or FMO5 | -
MAR13083 | H+ + hypotaurine + NADH + O2 -> H2O + NAD+ + taurine | cytosol | - | FMO1 | 32156684